DNA replication - Lysinibacillus sp. CD3-6
KEGG pathway lyc03030
Organism: Lysinibacillus sp. CD3-6 (Prokaryotes > Bacteria > Bacilli > Lysinibacillus)
The steps and any description are KEGG's general ones. This genome's genes are matched to them by orthology.
Class: Genetic Information Processing > Replication and repair

Genes:
  dnaE (FH508_0018020): DNA polymerase III subunit alpha [K02337; EC 2.7.7.7]
  FH508_0005670: PolC-type DNA polymerase III [K03763; EC 2.7.7.7]
  dnaX (FH508_0000210): DNA polymerase III subunit gamma/tau [K02343; EC 2.7.7.7]
  holB (FH508_0000280): DNA polymerase III subunit delta' [K02341; EC 2.7.7.7]
  holA (FH508_0016320): DNA polymerase III subunit delta [K02340; EC 2.7.7.7]
  dnaN (FH508_0000010): DNA polymerase III subunit beta [K02338; EC 2.7.7.7]
  FH508_0013030: replicative DNA helicase [K02314; EC 5.6.2.3]
  dnaB (FH508_0023825): replicative DNA helicase [K02314; EC 5.6.2.3]
  dnaG (FH508_0015965): DNA primase [K02316; EC 2.7.7.101]
  FH508_0002850: single-stranded DNA-binding protein [K03111]
  ssb (FH508_0003990): single-stranded DNA-binding protein [K03111]
  ssb (FH508_0023870): single-stranded DNA-binding protein [K03111]
  FH508_0009205: ribonuclease HI family protein [K03469; EC 3.1.26.4]
  FH508_0020275: ribonuclease H family protein [K03469; EC 3.1.26.4]
  FH508_0005390: ribonuclease HII [K03470; EC 3.1.26.4]
  rnhC (FH508_0017675): ribonuclease HIII [K03471; EC 3.1.26.4]
  polA (FH508_0017925): DNA polymerase I [K02335; EC 2.7.7.7]
  ligA (FH508_0021125): NAD-dependent DNA ligase LigA [K01972; EC 6.5.1.2]
